bin_017 (David-Lee86/min-com-choc): PWY-8279
Organism: an organism or community that the file does not name
29 reactions and 5 genes.

1. acetoacetyl-[acyl-carrier protein] reductase (RXN-9514)
   an acetoacetyl-[acp] + NADPH + H+ => a (3R)-3-hydroxybutanoyl-[acp] + NADP+  (cytosol)
   Genes: (bin_017_contig2_308434_309165_-) or (bin_017_contig6_117813_118553_-)

2. (3R)-3-hydroxybutanoyl-[acyl-carrier-protein] hydratase (4.2.1.58-RXN)
   a (3R)-3-hydroxybutanoyl-[acp] => H2O + a (2E)-but-2-enoyl-[acp]  (cytosol)
   Genes: bin_017_contig6_347216_347725_-

3. crotonyl-[acyl-carrier protein] reductase (NADP) (RXN-9515)
   a (2E)-but-2-enoyl-[acp] + NADPH + H+ => a butanoyl-[acp] + NADP+  (cytosol)
   Genes: bin_017_contig6_175933_176784_-

4. 3-oxo-hexanoyl-[acyl-carrier protein] synthase (RXN-9516)
   a butanoyl-[acp] + a malonyl-[acp] + H+ => a 3-oxohexanoyl-[acp] + CO2 + a soluble [acyl-carrier protein]  (cytosol)
   Genes: bin_017_contig6_115930_117216_-

5. 3-hydroxyhexanoyl-[acyl-carrier protein] reductase (RXN-9518)
   a 3-oxohexanoyl-[acp] + NADPH + H+ => a (3R)-3-hydroxyhexanoyl-[acp] + NADP+  (cytosol)
   Genes: (bin_017_contig2_308434_309165_-) or (bin_017_contig6_117813_118553_-)

6. (3R)-3-Hydroxybutanoyl-[acyl-carrier-protein] hydro-lyase (RXN-9520)
   a (3R)-3-hydroxyhexanoyl-[acp] => a (2E)-hex-2-enoyl-[acp] + H2O  (cytosol)
   Genes: bin_017_contig6_347216_347725_-

7. trans hex-2-enoyl-[acp] reductase (RXN-9521)
   a (2E)-hex-2-enoyl-[acp] + NADPH + H+ => a hexanoyl-[acp] + NADP+  (cytosol)
   Genes: bin_017_contig6_175933_176784_-

8. 3-oxo-octanoyl-[acyl-carrier protein] synthase (RXN-9523)
   a hexanoyl-[acp] + a malonyl-[acp] + H+ => a 3-oxooctanoyl-[acp] + CO2 + a soluble [acyl-carrier protein]  (cytosol)
   Genes: bin_017_contig6_115930_117216_-

9. 3-oxo-octanoyl-[acyl-carrier protein] reductase (RXN-9524)
   a 3-oxooctanoyl-[acp] + NADPH + H+ => a (3R)-3-hydroxyoctanoyl-[acp] + NADP+  (cytosol)
   Genes: (bin_017_contig2_308434_309165_-) or (bin_017_contig6_117813_118553_-)

10. (3R)-3-hydroxyoctanoyl-[acyl-carrier protein] hydro-lyase (oct-2-enoyl-[acyl-carrier protein]-forming) (4.2.1.59-RXN)
   a (3R)-3-hydroxyoctanoyl-[acp] => a (2E)-oct-2-enoyl-[acp] + H2O  (cytosol)
   Genes: bin_017_contig6_347216_347725_-

11. trans oct-2-enoyl-[acyl-carrier protein] reductase (RXN-9526)
   a (2E)-oct-2-enoyl-[acp] + NADPH + H+ => an octanoyl-[acp] + NADP+  (cytosol)
   Genes: bin_017_contig6_175933_176784_-

12. 3-oxo-decanoyl-[acyl-carrier protein] synthase (RXN-9527)
   an octanoyl-[acp] + a malonyl-[acp] + H+ => a 3-oxodecanoyl-[acp] + CO2 + a soluble [acyl-carrier protein]  (cytosol)
   Genes: bin_017_contig6_115930_117216_-

13. 3-oxo-decanoyl-[acyl-carrier protein] reductase (RXN-9528)
   a 3-oxodecanoyl-[acp] + NADPH + H+ => a (3R)-3-hydroxydecanoyl-[acp] + NADP+  (cytosol)
   Genes: (bin_017_contig2_308434_309165_-) or (bin_017_contig6_117813_118553_-)

14. (3R)-3-hydroxydecanoyl-[acyl-carrier protein] hydro-lyase (RXN-9655)
   a (3R)-3-hydroxydecanoyl-[acp] => a (2E)-dec-2-enoyl-[acp] + H2O  (cytosol)
   Genes: bin_017_contig6_347216_347725_-

15. trans-Δ2-decenoyl-[acp]reductase (RXN-9530)
   a (2E)-dec-2-enoyl-[acp] + NADPH + H+ => a decanoyl-[acp] + NADP+  (cytosol)
   Genes: bin_017_contig6_175933_176784_-

16. 3-oxo-dodecanoyl-[acyl-carrier protein] synthase (RXN-9531)
   a decanoyl-[acp] + a malonyl-[acp] + H+ => a 3-oxododecanoyl-[acp] + CO2 + a soluble [acyl-carrier protein]  (cytosol)
   Genes: bin_017_contig6_115930_117216_-

17. 3-oxo-dodecanoyl-[acyl-carrier protein] reductase (RXN-9532)
   a 3-oxododecanoyl-[acp] + NADPH + H+ => a (3R)-3-hydroxydodecanoyl-[acp] + NADP+  (cytosol)
   Genes: (bin_017_contig2_308434_309165_-) or (bin_017_contig6_117813_118553_-)

18. (3R)-3-Hydroxybutanoyl-[acyl-carrier-protein] hydro-lyase (RXN-9533)
   a (3R)-3-hydroxydodecanoyl-[acp] => a (2E)-dodec-2-enoyl-[acp] + H2O  (cytosol)
   Genes: bin_017_contig6_347216_347725_-

19. trans dodec-2-enoyl-[acyl-carrier protein] reductase (RXN-9534)
   a (2E)-dodec-2-enoyl-[acp] + NADPH + H+ => a dodecanoyl-[acp] + NADP+  (cytosol)
   Genes: bin_017_contig6_175933_176784_-

20. dodecanoyl-[acyl-carrier-protein]:malonyl-[acyl-carrier-protein] (RXN-9535)
   a dodecanoyl-[acp] + a malonyl-[acp] + H+ => a 3-oxotetradecanoyl-[acp] + CO2 + a soluble [acyl-carrier protein]  (cytosol)
   Genes: bin_017_contig6_115930_117216_-

21. 3-oxo-meristoyl-[acyl-carrier protein] reductase (RXN-9536)
   a 3-oxotetradecanoyl-[acp] + NADPH + H+ => a (3R)-3-hydroxytetradecanoyl-[acp] + NADP+  (cytosol)
   Genes: (bin_017_contig2_308434_309165_-) or (bin_017_contig6_117813_118553_-)

22. (3R)-3-Hydroxypalmitoyl-[acyl-carrier-protein] hydro-lyase (RXN-9537)
   a (3R)-3-hydroxytetradecanoyl-[acp] => a (2E)-tetradec-2-enoyl-[acp] + H2O  (cytosol)
   Genes: bin_017_contig6_347216_347725_-

23. trans tetradec-2-enoyl-[acyl-carrier-protein] reductase (RXN-9538)
   a (2E)-tetradec-2-enoyl-[acp] + NADPH + H+ => a myristoyl-[acp] + NADP+  (cytosol)
   Genes: bin_017_contig6_175933_176784_-

24. 3-oxo-palmitoyl-[acyl-carrier protein] synthase (RXN-9539)
   a myristoyl-[acp] + a malonyl-[acp] + H+ => a 3-oxohexadecanoyl-[acp] + CO2 + a soluble [acyl-carrier protein]  (cytosol)
   Genes: bin_017_contig6_115930_117216_-

25. 3-oxo-palmitoyl-[acyl-carrier protein] reductase (RXN-9540)
   a 3-oxohexadecanoyl-[acp] + NADPH + H+ => a (3R)-3-hydroxyhexadecanoyl-[acp] + NADP+  (cytosol)
   Genes: (bin_017_contig2_308434_309165_-) or (bin_017_contig6_117813_118553_-)

26. (3R)-3-hydroxypalmitoyl-[acyl-carrier protein] hydro-lyase (hexadec-2-enoyl-[acyl-carrier protein]-forming) (4.2.1.61-RXN)
   a (3R)-3-hydroxyhexadecanoyl-[acp] => H2O + a (2E)-hexadec-2-enoyl-[acp]  (cytosol)
   Genes: bin_017_contig6_347216_347725_-

27. trans hexadecenoyl-[acp] reductase (NADPH, B-specific) (RXN-9542)
   a (2E)-hexadec-2-enoyl-[acp] + NADPH + H+ => a palmitoyl-[acp] + NADP+  (cytosol)
   Genes: bin_017_contig6_175933_176784_-

28. fatty-acyl-ACP hydrolase (RXN-9549)
   a palmitoyl-[acp] + H2O => palmitate + a soluble [acyl-carrier protein] + H+  (cytosol)

29. Palmitate:CoA ligase (AMP-forming) (RXN-9623)
   palmitate + CoA + ATP => palmitoyl-CoA + diphosphate + AMP  (cytosol)

Genes: bin_017_contig2_308434_309165_-, bin_017_contig6_117813_118553_-, bin_017_contig6_115930_117216_-, bin_017_contig6_175933_176784_-, bin_017_contig6_347216_347725_-